One subsystem of Mergem of iYO844 translated to bigg (mergem v1.1.0) (felipeg210303/B.-subtilis-FBA), a genome-scale metabolic model of Bacillus subtilis subsp. subtilis str. 168: 36 reactions and 35 genes.
The model file names no subsystems; reactions are grouped by the subsystem or pathway that their identifiers have in BiGG, VMH, KEGG or MetaCyc, so a group may be only a fragment of its pathway.

reaction | equation | compartment | EC | gene rule | PMID
Acetyl CoA C acyltransferase  decanoyl CoA | Acetyl-CoA + Decanoyl CoA ⇌ 3-Oxododecanoyl-CoA + Coenzyme A | cytosol | 2.3.1.16 | fadA [BSU32830] | -
Acetyl CoA C acyltransferase  dodecanoyl CoA | Acetyl-CoA + Dodecanoyl CoA n C120CoA ⇌ 3-Oxotetradecanoyl-CoA + Coenzyme A | cytosol | - | fadA [BSU32830] | -
Acyl CoA dehydrogenase  2 methylbutnoyl CoA | 2 2-Methylbutanoyl-CoA + O2 → 2 Trans-2-Methylbut-2-enoyl-CoA + 2 H2O | cytosol | 1.3.99.2 | ldeJ [BSU18260] or fadE [BSU32820] or ydbM [BSU04520] | -
3 hydroxyacyl CoA dehydrogenase  acetoacetyl CoA | Acetoacetyl-CoA + H+ + Nicotinamide adenine dinucleotide - reduced ⇌ S 3 Hydroxybutyryl CoA + Nicotinamide adenine dinucleotide | cytosol | 1.1.1.35 | fadN [BSU32840] or mmgB [BSU24160] | -
3 hydroxyacyl CoA dehydratase  3 hydroxybutanoyl CoA | S 3 Hydroxybutyryl CoA ⇌ Crotonoyl-CoA + H2O | cytosol | 4.2.1.150, 4.2.1.17, 4.2.1.55 | ldeF [BSU18220] or fadB [BSU28540] | -
Enoyl CoA hydratase  bacterial | 2-Methylprop-2-enoyl-CoA + H2O + H+ ⇌ S 3 Hydroxyisobutyryl CoA | cytosol | 4.2.1.17 | ldeF [BSU18220] or fadB [BSU28540] | -
3 hydroxyacyl CoA dehydratase  3 hydroxydodecanoyl CoA | (S)-3-Hydroxydodecanoyl-CoA ⇌ H2O + Trans Dodec 2 enoyl CoA | cytosol | 4.2.1.17, 4.2.1.74 | fadB [BSU28540] or ldeF [BSU18220] | -
Acyl CoA dehydrogenase  dodecanoyl CoA | Dodecanoyl CoA n C120CoA + Nicotinamide adenine dinucleotide ⇌ H+ + Nicotinamide adenine dinucleotide - reduced + Trans Dodec 2 enoyl CoA | cytosol | - | mmgC [BSU24150] or acdA [BSU37170] | -
Di trans poly cis Decaprenyl diphosphateisopentenyl diphosphate undecaprenylcistransferase | 7 Isopentenyl diphosphate + Trans trans cis Geranylgeranyl pyrophosphate → Di trans poly cis Undecaprenyl diphosphate + 7 Diphosphate | cytosol | - | uppS [BSU16530] | -
Fatty acid  CoA ligase  Iso C140 | ATP + Coenzyme A + Fatty acid (Iso-C14:0) ⇌ AMP + Iso C140 CoA + Diphosphate | cytosol | - | ldeI [BSU18250] or yhfT [BSU10360] or lcfA [BSU28560] or lcfB [BSU10270] | -
1 acylglycerol 3 phosphate O acyltransferase | 0.01 1 Acyl sn glycerol 3 phsophate + 0.07 Iso C170 CoA + 0.17 Anteiso C170 CoA + 0.01 Iso C140 CoA + 0.2 Iso C150 CoA + 0.34 Anteiso C150 CoA + 0.05 Iso C160 CoA + 0.1 Palmitoyl-CoA (n-C16:0CoA) + 0.03 Stearyl CoA n C180CoA + 0.03 Tetradecanoyl-CoA (n-C14:0CoA) ⇌ 0.01 1 2 diacyl sn glycerol 3 phosphate + Coenzyme A | cytosol | - | plsC [BSU09540] | -
Phosphatidic acid phosphatase | 0.01 1 2 diacyl sn glycerol 3 phosphate + H2O → 0.01 1 2 diacylglycerol + Phosphate | cytosol | - | - | -
Diacylglycerol kinase | 0.01 1 2 diacylglycerol + ATP → 0.01 1 2 diacyl sn glycerol 3 phosphate + ADP + H+ | cytosol | - | unpK [BSU25310] | -
Phosphatidate cytidylyltransferase | 0.01 1 2 diacyl sn glycerol 3 phosphate + CTP + H+ → 0.01 CDPdiacylglycerol B subtilis + Diphosphate | cytosol | - | cdsA [BSU16540] | -
CDPdiacylglycerolsn glycerol 3 phosphate 3 phosphatidyltransferase | 0.01 CDPdiacylglycerol B subtilis + Glycerol 3-phosphate → CMP + H+ + 0.01 Phosphatidylglycerophosphate B subtilis | cytosol | - | pgsA [BSU16920] | -
Phosphatidylglycerophosphate phosphohydrolase | H2O + 0.01 Phosphatidylglycerophosphate B subtilis → 0.01 Phosphatidylglycerol B subtils + Phosphate | cytosol | - | - | -
Cardiolipin synthase | 0.02 Phosphatidylglycerol B subtils → 0.01 Cardiolipin B subtilis + Glycerol | cytosol | - | clsB [BSU37190] or clsC [BSU37240] or clsA [BSU36590] | -
Lysylphosphatidylglycerol synthesis | ATP + L-Lysine + 0.01 Phosphatidylglycerol B subtils → AMP + H+ + 0.01 Lysylphophatidylglycerol + Diphosphate | cytosol | - | BG12900 | -
CDPdiacylglycerol serine O phosphatidyltransferase | 0.01 CDPdiacylglycerol B subtilis + L-Serine → CMP + H+ + 0.01 Phosphatidylserine B subtilis | cytosol | - | pssA [BSU02270] | -
Phosphatidylserine decarboxylase | 0.01 Phosphatidylserine B subtilis → CO2 + 0.01 Phosphatidylethanolamine B subtilis | cytosol | - | psd [BSU02290] | -
UDP glucosyltransferase  monoglucosyl | 0.01 1 2 diacylglycerol + UDPglucose → H+ + 0.01 Monoglucosyl 1 2 diacylglycerol + UDP | cytosol | - | ugtP [BSU21920] | -
UDP glucosyltransferase  triglucosyl | 0.01 1 2 diacylglycerol + 3 UDPglucose → 3 H+ + 0.01 Triglucosyl 1 2 diacylglycerol + 3 UDP | cytosol | - | ugtP [BSU21920] | -
UDP glucosyltransferase  diglucosyl | 0.01 1 2 diacylglycerol + 2 UDPglucose → 0.01 Diglucosyl 1 2 diacylglycerol + 2 H+ + 2 UDP | cytosol | - | ugtP [BSU21920] | -
Glycerol 3 phosphate O acyltransferase | 0.07 Iso C170 CoA + 0.17 Anteiso C170 CoA + 0.01 Iso C140 CoA + 0.2 Iso C150 CoA + 0.34 Anteiso C150 CoA + 0.05 Iso C160 CoA + Glycerol 3-phosphate + 0.1 Palmitoyl-CoA (n-C16:0CoA) + 0.03 Stearyl CoA n C180CoA + 0.03 Tetradecanoyl-CoA (n-C14:0CoA) → 0.01 1 Acyl sn glycerol 3 phsophate + Coenzyme A | cytosol | - | - | -
Fatty acid  CoA ligase  Iso C150 | ATP + Coenzyme A + Fatty acid (Iso-C15:0) ⇌ AMP + Iso C150 CoA + Diphosphate | cytosol | - | yhfT [BSU10360] or ldeI [BSU18250] or lcfA [BSU28560] or lcfB [BSU10270] | -
Acyl CoA dehydrogenase  decanoyl CoA | Decanoyl CoA + Nicotinamide adenine dinucleotide ⇌ Trans-Dec-2-enoyl-CoA + H+ + Nicotinamide adenine dinucleotide - reduced | cytosol | 1.3.99.3 | acdA [BSU37170] or mmgC [BSU24150] | -
Acyl-CoA dehydrogenase (hexadecanoyl-CoA) | Nicotinamide adenine dinucleotide + Palmitoyl-CoA (n-C16:0CoA) ⇌ H+ + Trans-Hexadec-2-enoyl-CoA + Nicotinamide adenine dinucleotide - reduced | cytosol | - | mmgC [BSU24150] or acdA [BSU37170] | -
3 hydroxyacyl CoA dehydrogenase | 3-Hydroxy-2-methylpropanoate + Nicotinamide adenine dinucleotide → H+ + S Methylmalonate semialdehyde + Nicotinamide adenine dinucleotide - reduced | cytosol | - | fadN [BSU32840] | -
Fatty acid  CoA ligase  Iso C161 | ATP + Coenzyme A + Fatty acid (Iso-C16:1) ⇌ AMP + Iso C161 CoA + Diphosphate | cytosol | - | lcfA [BSU28560] or ldeI [BSU18250] or lcfB [BSU10270] or yhfT [BSU10360] | -
Fatty acid  CoA ligase  Iso C170 | ATP + Coenzyme A + Fatty acid (Iso-C17:0) ⇌ AMP + Iso C170 CoA + Diphosphate | cytosol | - | yhfT [BSU10360] or ldeI [BSU18250] or lcfB [BSU10270] or lcfA [BSU28560] | -
Fatty acid  CoA ligase  anteiso C170 | ATP + Coenzyme A + Fatty acid (Anteiso-C17:0) ⇌ AMP + Anteiso C170 CoA + Diphosphate | cytosol | - | lcfA [BSU28560] or lcfB [BSU10270] or yhfT [BSU10360] or ldeI [BSU18250] | -
Fatty acid  CoA ligase  Iso C171 | ATP + Coenzyme A + Fatty acid (Iso-C17:1) ⇌ AMP + Iso C171 CoA + Diphosphate | cytosol | - | lcfB [BSU10270] or yhfT [BSU10360] or ldeI [BSU18250] or lcfA [BSU28560] | -
Fatty acid  CoA ligase  anteiso C171 | ATP + Coenzyme A + Fatty acid (Anteiso-C17:1) ⇌ AMP + Anteiso C171 CoA + Diphosphate | cytosol | - | lcfB [BSU10270] or yhfT [BSU10360] or ldeI [BSU18250] or lcfA [BSU28560] | -
Fatty acid  CoA ligase  anteiso C150 | ATP + Coenzyme A + Fatty acid (Anteiso-C15:0) ⇌ AMP + Anteiso C150 CoA + Diphosphate | cytosol | - | lcfA [BSU28560] or ldeI [BSU18250] or yhfT [BSU10360] or lcfB [BSU10270] | -
Fatty acid  CoA ligase  Iso C160 | ATP + Coenzyme A + Fatty acid (iso-C16:0) ⇌ AMP + Iso C160 CoA + Diphosphate | cytosol | - | lcfB [BSU10270] or yhfT [BSU10360] or ldeI [BSU18250] or lcfA [BSU28560] | -
B-ketoacyl synthetase (n-C14:0) | Acetyl-CoA + 17 H+ + 6 Malonyl CoA + 12 Nicotinamide adenine dinucleotide phosphate - reduced → 6 CO2 + 7 Coenzyme A + 5 H2O + 12 Nicotinamide adenine dinucleotide phosphate + Tetradecanoate (n-C14:0) | cytosol | 2.3.1.41 | (fabD [BSU15900] and fabF [BSU11340] and fabG [BSU15910] and fabHA [BSU11330] and fabI [BSU11720] and ycsD [BSU04030]) or (fabD [BSU15900] and fabF [BSU11340] and fabG [BSU15910] and fabHB [BSU10170] and fabL [BSU08650] and fabZ [BSU36370]) | -

Genes: fadA, ldeJ, fadE, ydbM, plsC, pgsA, pssA, unpK, clsB, clsC, clsA, fadN, mmgB, ldeF, fadB, uppS, BG12900, psd, ugtP, ldeI, yhfT, lcfA, lcfB, acdA, mmgC, fabD, fabF, fabG, fabHA, fabI, ycsD, fabHB, fabL, fabZ, cdsA

Subsystem: Lipids